One subsystem of Populus_trichocarpa_SEED_model (dengxiao01/model_contorl), a genome-scale metabolic model of Populus trichocarpa: 59 reactions and 35 genes.
The model file names no subsystems; reactions are grouped by the subsystem or pathway that their identifiers have in BiGG, VMH, KEGG or MetaCyc, so a group may be only a fragment of its pathway.

1. UDP phosphohydrolase, EC 3.6.1.5, 3.6.1.6
   H2O + UDP => Phosphate + 2 H+ + UMP  (cytosol_0)
   Genes: Potri.019G031000.1 or Potri.013G053500.1

2. ATP UMP phosphotransferase, EC 2.7.4.14, 2.7.4.22, 2.7.4.4
   ATP + H+ + UMP <=> ADP + UDP  (cytosol_0)
   Genes: Potri.014G043300.1

3. Uridine 5'-monophosphate phosphohydrolase, EC 3.1.3.5
   H2O + UMP <=> Phosphate + Uridine  (cytosol_0)
   Genes: Potri.010G243900.1 or Potri.001G196800.1 or Potri.010G088000.1 or Potri.003G041000.1

4. Uridine ribohydrolase, EC 3.2.2.3
   H2O + Uridine <=> Uracil + beta-D-Ribofuranose  (cytosol_0)
   Genes: Potri.006G083400.1

5. UDP phosphohydrolase g0, EC 3.6.1.5, 3.6.1.6
   H2O + UDP => Phosphate + 2 H+ + UMP  (Golgi_0)
   Genes: Potri.019G031000.1 or Potri.013G053500.1

6. ATP UDP phosphotransferase, EC 2.7.4.6
   ATP + UDP <=> ADP + UTP  (cytosol_0)
   Genes: Potri.002G138800.1 or Potri.014G049900.1 or Potri.012G093800.1 or Potri.003G140600.1 or Potri.001G091100.1

7. UTP phosphohydrolase, EC 3.6.1.15, 3.6.1.39, 3.6.1.5
   H2O + UTP => Phosphate + UDP + H+  (cytosol_0)
   Genes: Potri.019G031000.1 or Potri.013G053500.1

8. UTP L glutamine amido ligase ADP forming, EC 6.3.4.2
   H2O + ATP + L-Glutamine + UTP => ADP + Phosphate + L-Glutamate + CTP + 2 H+  (cytosol_0)
   Genes: Potri.008G080100.1 or Potri.014G123200.1 or Potri.010G176500.1 or Potri.003G157900.1 or Potri.001G073100.1

9. CTP phosphohydrolase, EC 3.6.1.15, 3.6.1.5
   H2O + CTP => Phosphate + H+ + CDP  (cytosol_0)
   Genes: Potri.019G031000.1 or Potri.013G053500.1

10. ATP:CMP phosphotransferase, EC 2.7.4.14, 2.7.4.25
   ATP + CMP + H+ <=> ADP + CDP  (cytosol_0)
   Genes: Potri.014G043300.1

11. CDP phosphohydrolase, EC 3.6.1.5, 3.6.1.6
   H2O + CDP => Phosphate + CMP + 2 H+  (cytosol_0)
   Genes: Potri.019G031000.1 or Potri.013G053500.1

12. ATP CDP phosphotransferase, EC 2.7.4.6
   ATP + CDP <=> ADP + CTP  (cytosol_0)
   Genes: Potri.002G138800.1 or Potri.014G049900.1 or Potri.012G093800.1 or Potri.003G140600.1 or Potri.001G091100.1

13. ATP UDP phosphotransferase d0, EC 2.7.4.6
   ATP + UDP <=> ADP + UTP  (stroma_0)
   Genes: Potri.002G138800.1 or Potri.014G049900.1 or Potri.012G093800.1 or Potri.003G140600.1 or Potri.001G091100.1

14. ATP UDP phosphotransferase m0, EC 2.7.4.6
   ATP + UDP <=> ADP + UTP  (mitochondria_0)
   Genes: Potri.002G138800.1 or Potri.014G049900.1 or Potri.012G093800.1 or Potri.003G140600.1 or Potri.001G091100.1

15. ATP UDP phosphotransferase n0, EC 2.7.4.6
   ATP + UDP <=> ADP + UTP  (nucleus_0)
   Genes: Potri.002G138800.1 or Potri.014G049900.1 or Potri.012G093800.1 or Potri.003G140600.1 or Potri.001G091100.1

16. ATP UDP phosphotransferase x0, EC 2.7.4.6
   ATP + UDP <=> ADP + UTP  (peroxisome_0)
   Genes: Potri.002G138800.1 or Potri.014G049900.1 or Potri.012G093800.1 or Potri.003G140600.1 or Potri.001G091100.1

17. UTP phosphohydrolase g0, EC 3.6.1.15, 3.6.1.39, 3.6.1.5
   H2O + UTP => Phosphate + UDP + H+  (Golgi_0)
   Genes: Potri.019G031000.1 or Potri.013G053500.1

18. Cytidine-5'-monophosphate phosphohydrolase, EC 3.1.3.5, 3.1.3.91
   H2O + CMP <=> Phosphate + Cytidine  (cytosol_0)
   Genes: Potri.010G243900.1 or Potri.001G196800.1 or Potri.010G088000.1 or Potri.003G041000.1

19. CTP phosphohydrolase g0, EC 3.6.1.15, 3.6.1.5
   H2O + CTP => Phosphate + H+ + CDP  (Golgi_0)
   Genes: Potri.019G031000.1 or Potri.013G053500.1

20. CDP phosphohydrolase g0, EC 3.6.1.5, 3.6.1.6
   H2O + CDP => Phosphate + CMP + 2 H+  (Golgi_0)
   Genes: Potri.019G031000.1 or Potri.013G053500.1

21. ATP CDP phosphotransferase d0, EC 2.7.4.6
   ATP + CDP <=> ADP + CTP  (stroma_0)
   Genes: Potri.002G138800.1 or Potri.014G049900.1 or Potri.012G093800.1 or Potri.003G140600.1 or Potri.001G091100.1

22. ATP CDP phosphotransferase m0, EC 2.7.4.6
   ATP + CDP <=> ADP + CTP  (mitochondria_0)
   Genes: Potri.002G138800.1 or Potri.014G049900.1 or Potri.012G093800.1 or Potri.003G140600.1 or Potri.001G091100.1

23. ATP CDP phosphotransferase n0, EC 2.7.4.6
   ATP + CDP <=> ADP + CTP  (nucleus_0)
   Genes: Potri.002G138800.1 or Potri.014G049900.1 or Potri.012G093800.1 or Potri.003G140600.1 or Potri.001G091100.1

24. ATP CDP phosphotransferase x0, EC 2.7.4.6
   ATP + CDP <=> ADP + CTP  (peroxisome_0)
   Genes: Potri.002G138800.1 or Potri.014G049900.1 or Potri.012G093800.1 or Potri.003G140600.1 or Potri.001G091100.1

25. hydrogen carbonate L glutamine amido ligase ADP forming carbamate phosphorylating d0, EC 6.3.5.5
   H2O + 2 ATP + L-Glutamine + H2CO3 => 2 ADP + Phosphate + L-Glutamate + 2 H+ + Carbamoylphosphate  (stroma_0)
   Genes: Potri.003G080900.1 or Potri.001G153400.1

26. Carbamoyl-phosphate:L-aspartate carbamoyltransferase, EC 2.1.3.2
   L-Aspartate + Carbamoylphosphate <=> Phosphate + H+ + N-Carbamoyl-L-aspartate  (stroma_0)
   Genes: Potri.001G357200.1

27. (S)-Dihydroorotate amidohydrolase, EC 3.5.2.3
   H2O + S-Dihydroorotate <=> H+ + N-Carbamoyl-L-aspartate  (stroma_0)
   Genes: Potri.007G139700.1

28. 5,6-Dihydrouracil:NADP+ oxidoreductase, EC 1.3.1.2
   NADP + Hydrouracil <=> NADPH + H+ + Uracil  (stroma_0)
   Genes: Potri.015G030600.1 or Potri.012G043300.1

29. UMP diphosphate phospho alpha D ribosyltransferase d0, EC 2.4.2.9
   Uracil + PRPP => PPi + H+ + UMP  (stroma_0)
   Genes: Potri.006G091000.1

30. dCMP aminohydrolase, EC 3.5.4.12
   H2O + H+ + dCMP => NH3 + dUMP  (cytosol_0)
   Genes: Potri.012G097800.1 or Potri.015G096400.1

31. 5,10-Methylenetetrahydrofolate:dUMP C-methyltransferase, EC 2.1.1.45
   5-10-Methylenetetrahydrofolate + dUMP => dTMP + Dihydrofolate  (cytosol_0)
   Genes: Potri.009G119200.1

32. ATP:dTMP phosphotransferase, EC 2.7.4.12, 2.7.4.13, 2.7.4.9
   ATP + H+ + dTMP <=> ADP + dTDP  (cytosol_0)
   Genes: Potri.001G334900.1

33. dTDP phosphohydrolase, EC 3.6.1.5, 3.6.1.6
   H2O + dTDP => Phosphate + 2 H+ + dTMP  (cytosol_0)
   Genes: Potri.019G031000.1 or Potri.013G053500.1

34. ATP dTDP phosphotransferase, EC 2.7.4.6
   ATP + dTDP <=> ADP + TTP  (cytosol_0)
   Genes: Potri.002G138800.1 or Potri.014G049900.1 or Potri.012G093800.1 or Potri.003G140600.1 or Potri.001G091100.1

35. dTTP nucleotidohydrolase, EC 3.6.1.15, 3.6.1.39, 3.6.1.5
   H2O + TTP => Phosphate + H+ + dTDP  (cytosol_0)
   Genes: Potri.019G031000.1 or Potri.013G053500.1

36. Orotidine 5 phosphate diphosphate phospho alpha D ribosyl transferase, EC 2.4.2.10
   PRPP + Orotate => PPi + H+ + Orotidylic acid  (cytosol_0)
   Genes: Potri.003G198500.1 or Potri.001G026300.1

37. orotidine 5 phosphate carboxy lyase UMP forming, EC 4.1.1.23
   H+ + Orotidylic acid => CO2 + UMP  (cytosol_0)
   Genes: Potri.003G198500.1 or Potri.001G026300.1

38. (S)-Dihydroorotate amidohydrolase, EC 3.5.2.3
   H2O + S-Dihydroorotate <=> H+ + N-Carbamoyl-L-aspartate  (cytosol_0)
   Genes: Potri.007G139700.1

39. ATP dTDP phosphotransferase d0, EC 2.7.4.6
   ATP + dTDP <=> ADP + TTP  (stroma_0)
   Genes: Potri.002G138800.1 or Potri.014G049900.1 or Potri.012G093800.1 or Potri.003G140600.1 or Potri.001G091100.1

40. ATP dTDP phosphotransferase n0, EC 2.7.4.6
   ATP + dTDP <=> ADP + TTP  (nucleus_0)
   Genes: Potri.002G138800.1 or Potri.014G049900.1 or Potri.012G093800.1 or Potri.003G140600.1 or Potri.001G091100.1

41. ATP dTDP phosphotransferase x0, EC 2.7.4.6
   ATP + dTDP <=> ADP + TTP  (peroxisome_0)
   Genes: Potri.002G138800.1 or Potri.014G049900.1 or Potri.012G093800.1 or Potri.003G140600.1 or Potri.001G091100.1

42. ATP:dTMP phosphotransferase, EC 2.7.4.12, 2.7.4.13, 2.7.4.9
   ATP + H+ + dTMP <=> ADP + dTDP  (mitochondria_0)
   Genes: Potri.001G334900.1

43. ATP dTDP phosphotransferase m0, EC 2.7.4.6
   ATP + dTDP <=> ADP + TTP  (mitochondria_0)
   Genes: Potri.002G138800.1 or Potri.014G049900.1 or Potri.012G093800.1 or Potri.003G140600.1 or Potri.001G091100.1

44. dTTP nucleotidohydrolase, EC 3.6.1.15, 3.6.1.39, 3.6.1.5
   H2O + TTP => Phosphate + H+ + dTDP  (Golgi_0)
   Genes: Potri.019G031000.1 or Potri.013G053500.1

45. dTDP phosphohydrolase g0, EC 3.6.1.5, 3.6.1.6
   H2O + dTDP => Phosphate + 2 H+ + dTMP  (Golgi_0)
   Genes: Potri.019G031000.1 or Potri.013G053500.1

46. 5,6-Dihydrouracil amidohydrolase, EC 3.5.2.2
   H2O + Hydrouracil => H+ + 3-Ureidopropanoate  (cytosol_0)
   Genes: Potri.009G067700.1 or Potri.001G273400.1

47. N-Carbamoyl-beta-alanine amidohydrolase, EC 3.5.1.6
   H2O + 2 H+ + 3-Ureidopropanoate => CO2 + NH3 + beta-Alanine  (cytosol_0)
   Genes: Potri.007G115900.1

48. 5,6-Dihydrouracil amidohydrolase, EC 3.5.2.2
   H2O + Hydrouracil => H+ + 3-Ureidopropanoate  (endoplasmic_Reticulum_0)
   Genes: Potri.009G067700.1 or Potri.001G273400.1

49. ATP dCDP phosphotransferase, EC 2.7.4.6
   ATP + dCDP <=> ADP + dCTP  (cytosol_0)
   Genes: Potri.002G138800.1 or Potri.014G049900.1 or Potri.012G093800.1 or Potri.003G140600.1 or Potri.001G091100.1

50. ATP dCDP phosphotransferase d0, EC 2.7.4.6
   ATP + dCDP <=> ADP + dCTP  (stroma_0)
   Genes: Potri.002G138800.1 or Potri.014G049900.1 or Potri.012G093800.1 or Potri.003G140600.1 or Potri.001G091100.1

51. ATP dCDP phosphotransferase m0, EC 2.7.4.6
   ATP + dCDP <=> ADP + dCTP  (mitochondria_0)
   Genes: Potri.002G138800.1 or Potri.014G049900.1 or Potri.012G093800.1 or Potri.003G140600.1 or Potri.001G091100.1

52. ATP dCDP phosphotransferase n0, EC 2.7.4.6
   ATP + dCDP <=> ADP + dCTP  (nucleus_0)
   Genes: Potri.002G138800.1 or Potri.014G049900.1 or Potri.012G093800.1 or Potri.003G140600.1 or Potri.001G091100.1

53. ATP dCDP phosphotransferase x0, EC 2.7.4.6
   ATP + dCDP <=> ADP + dCTP  (peroxisome_0)
   Genes: Potri.002G138800.1 or Potri.014G049900.1 or Potri.012G093800.1 or Potri.003G140600.1 or Potri.001G091100.1

54. ATP dUDP phosphotransferase, EC 2.7.4.6
   ATP + dUDP <=> ADP + dUTP  (cytosol_0)
   Genes: Potri.002G138800.1 or Potri.014G049900.1 or Potri.012G093800.1 or Potri.003G140600.1 or Potri.001G091100.1

55. dUTP nucleotidohydrolase, EC 3.6.1.19, 3.6.1.23
   H2O + dUTP => PPi + 2 H+ + dUMP  (cytosol_0)
   Genes: Potri.002G261900.1

56. ATP dUDP phosphotransferase d0, EC 2.7.4.6
   ATP + dUDP <=> ADP + dUTP  (stroma_0)
   Genes: Potri.002G138800.1 or Potri.014G049900.1 or Potri.012G093800.1 or Potri.003G140600.1 or Potri.001G091100.1

57. ATP dUDP phosphotransferase m0, EC 2.7.4.6
   ATP + dUDP <=> ADP + dUTP  (mitochondria_0)
   Genes: Potri.002G138800.1 or Potri.014G049900.1 or Potri.012G093800.1 or Potri.003G140600.1 or Potri.001G091100.1

58. ATP dUDP phosphotransferase n0, EC 2.7.4.6
   ATP + dUDP <=> ADP + dUTP  (nucleus_0)
   Genes: Potri.002G138800.1 or Potri.014G049900.1 or Potri.012G093800.1 or Potri.003G140600.1 or Potri.001G091100.1

59. ATP dUDP phosphotransferase x0, EC 2.7.4.6
   ATP + dUDP <=> ADP + dUTP  (peroxisome_0)
   Genes: Potri.002G138800.1 or Potri.014G049900.1 or Potri.012G093800.1 or Potri.003G140600.1 or Potri.001G091100.1

Genes: Potri.019G031000.1, Potri.013G053500.1, Potri.002G138800.1, Potri.014G049900.1, Potri.012G093800.1, Potri.003G140600.1, Potri.001G091100.1, Potri.014G043300.1, Potri.010G243900.1, Potri.001G196800.1, Potri.010G088000.1, Potri.003G041000.1, Potri.008G080100.1, Potri.014G123200.1, Potri.010G176500.1, Potri.003G157900.1, Potri.001G073100.1, Potri.003G080900.1, Potri.001G153400.1, Potri.007G115900.1, Potri.003G198500.1, Potri.001G026300.1, Potri.006G091000.1, Potri.015G030600.1, Potri.012G043300.1, Potri.001G357200.1, Potri.012G097800.1, Potri.015G096400.1, Potri.007G139700.1, Potri.001G334900.1, Potri.002G261900.1, Potri.009G119200.1, Potri.009G067700.1, Potri.001G273400.1, Potri.006G083400.1

Subsystem: Pyrimidine metabolism